Glutathione metabolism in Streptococcus pneumoniae GA60190
Subsystem of AGORA2 Streptococcus pneumoniae GA60190, a genome-scale metabolic model of Streptococcus pneumoniae GA60190, version 2.01. It holds 5 reactions and 3 genes.

- L-cysteinylglycine + H2O => L-cysteine + Glycine in the cytosol. Alanyl Aminopeptidase (Cys-Gly) (EC 3.4.11.1, 3.4.11.2, 3.4.11.23, 3.4.13.-, 3.4.13.18), encoded by CN14_RS08180 or CN14_RS04190.
- ATP + L-cysteine + L-glutamate => ADP + gamma-L-Glutamyl-L-cysteine + H+ + phosphate in the cytosol. Gamma-Glutamylcysteine Synthetase (EC 6.3.2.2), no gene assigned.
- ATP + gamma-L-Glutamyl-L-cysteine + Glycine => ADP + Reduced glutathione + H+ + phosphate in the cytosol. Glutathione Synthetase (EC 6.3.2.3), no gene assigned.
- 2 Reduced glutathione + NADP+ <=> Oxidized glutathione + H+ + NADPH in the cytosol. glutathione disulfide reductase (EC 1.8.1.7), encoded by CN14_RS06785.
- L-cysteinylglycine + L-glutamate => Reduced glutathione + H2O in the cytosol. Gamma-glutamyltransferase (EC 2.3.2.2), no gene assigned.